AGORA2 Staphylococcus aureus M0103: Transport, extracellular (part 2 of 2)
Organism: Staphylococcus aureus M0103
190 reactions and 145 genes.

89. Glycyl-L-proline transport via ABC system (GLYPROabc)
   ATP [cytosol] + Glycylproline [extracellular space] + H2O [cytosol] -> ADP [cytosol] + Glycylproline [cytosol] + H+ [cytosol] + phosphate [cytosol]
   Genes: (SWQ_RS11645 or SWQ_RS11630) or (SWQ_RS11620 or SWQ_RS11655) or (SWQ_RS11625 or SWQ_RS11640) or SWQ_RS05625 or (SWQ_RS11635 or SWQ_RS07920)

90. Glycyl-L-tyrosine transport via ABC system (GLYTYRabc)
   ATP [cytosol] + Glycyl-L-tyrosine [extracellular space] + H2O [cytosol] -> ADP [cytosol] + Glycyl-L-tyrosine [cytosol] + H+ [cytosol] + phosphate [cytosol]
   Genes: (SWQ_RS11630 or SWQ_RS11645) or (SWQ_RS11655 or SWQ_RS11620) or (SWQ_RS11640 or SWQ_RS11625) or SWQ_RS05625 or (SWQ_RS07920 or SWQ_RS11635)

91. Glycine Reversible Transport via Proton Symport (GLYt2r)
   Glycine [extracellular space] + H+ [extracellular space] <-> Glycine [cytosol] + H+ [cytosol]
   Genes: 1157011.3.2255_7.peg or 1157011.3.273_7.peg

92. H2O Transport via Diffusion (H2Ot)
   H2O [extracellular space] <-> H2O [cytosol]

93. h2s transport (diffusion) (H2St)
   Hydrogen sulfide [extracellular space] <-> Hydrogen sulfide [cytosol]

94. Heme transport via ABC system (HEMEti), EC 3.6.3.41
   ATP [cytosol] + H2O [cytosol] + Protoheme [extracellular space] -> ADP [cytosol] + H+ [cytosol] + Protoheme [cytosol] + phosphate [cytosol]
   Genes: SWQ_RS04220 and SWQ_RS04215 and (SWQ_RS11860 or SWQ_RS04225 or SWQ_RS07320)

95. Mercury (Hg+2) ABC transporter (HG2abc)
   ATP [cytosol] + H2O [cytosol] + Hg2+ [cytosol] -> ADP [cytosol] + H+ [cytosol] + Hg2+ [extracellular space] + phosphate [cytosol]
   Genes: SWQ_RS06065

96. Transport of L-Histidine by Y+ Transporter (HISCAT1)
   L-histidine [cytosol] <-> L-histidine [extracellular space]
   Genes: 1157011.3.152_16.peg

97. L-isoleucine reversible transport via proton symport (ILEt2r)
   H+ [extracellular space] + L-isoleucine [extracellular space] <-> H+ [cytosol] + L-isoleucine [cytosol]
   Genes: SWQ_RS13695 or SWQ_RS08255 or SWQ_RS07670

98. Transport of L-Isoleucine  via Sodium Symport (ILEt4)
   L-isoleucine [extracellular space] + Sodium [extracellular space] -> L-isoleucine [cytosol] + Sodium [cytosol]
   Genes: 1157011.3.1914_27.peg

99. Inosine Transport in via Proton Symport, Reversible (INSt2)
   H+ [extracellular space] + Inosine [extracellular space] <-> H+ [cytosol] + Inosine [cytosol]
   Genes: SWQ_RS09410

100. Lactose transport via PEP:Pyr PTS (LACpts), EC 2.8.3.1
   Lactose [extracellular space] + Phosphoenolpyruvate [cytosol] -> Lactose 6-phosphate [cytosol] + Pyruvate [cytosol]
   Genes: SWQ_RS04290 or SWQ_RS04295 or SWQ_RS04290

101. L-leucine reversible transport via proton symport (LEUt2r)
   H+ [extracellular space] + L-leucine [extracellular space] <-> H+ [cytosol] + L-leucine [cytosol]
   Genes: SWQ_RS07670 or SWQ_RS08255 or SWQ_RS13695

102. Transport of L-Leucine via Sodium Symport (LEUt4)
   L-leucine [extracellular space] + Sodium [extracellular space] -> L-leucine [cytosol] + Sodium [cytosol]
   Genes: 1157011.3.1914_27.peg

103. L-lysine transport out via proton antiport (cytoplasm to extracellular) (LYSt3)
   H+ [extracellular space] + L-lysine [cytosol] -> H+ [cytosol] + L-lysine [extracellular space]
   Genes: SWQ_RS10800

104. L-Lactate Reversible Transport via Proton Symport (L_LACt2r)
   H+ [extracellular space] + L-lactate [extracellular space] <-> H+ [cytosol] + L-lactate [cytosol]
   Genes: SWQ_RS07295 or SWQ_RS05135

105. na1[c]/malate symporter (MALNAt)
   L-malate [extracellular space] + Sodium [extracellular space] <-> L-malate [cytosol] + Sodium [cytosol]
   Genes: SWQ_RS06740

106. L-malate reversible transport via proton symport (MALt2r)
   H+ [extracellular space] + L-malate [extracellular space] <-> H+ [cytosol] + L-malate [cytosol]
   Genes: SWQ_RS06740

107. maltohexaose transport via ABC system (MALTHXabc)
   ATP [cytosol] + H2O [cytosol] + Maltohexaose [extracellular space] -> ADP [cytosol] + H+ [cytosol] + Maltohexaose [cytosol] + phosphate [cytosol]
   Genes: SWQ_RS07815 or SWQ_RS07820 or SWQ_RS07805 or SWQ_RS07810

108. Maltotriose transport via ABC system (MALTTRabc), EC 3.6.3
   ATP [cytosol] + H2O [cytosol] + maltotriose [extracellular space] -> ADP [cytosol] + H+ [cytosol] + maltotriose [cytosol] + phosphate [cytosol]
   Genes: SWQ_RS07820 and SWQ_RS07805 and SWQ_RS07815 and SWQ_RS07810

109. maltose transport via ABC system (MALTabc), EC 3.6.3.19
   ATP [cytosol] + H2O [cytosol] + Maltose [extracellular space] -> ADP [cytosol] + H+ [cytosol] + Maltose [cytosol] + phosphate [cytosol]
   Genes: SWQ_RS07805 or SWQ_RS07805 or (SWQ_RS07810 and SWQ_RS07815 and SWQ_RS07820)

110. maltose transport via PEP:Pyr PTS (MALTpts)
   Maltose [extracellular space] + Phosphoenolpyruvate [cytosol] -> Maltose 6-phosphate [cytosol] + Pyruvate [cytosol]
   Genes: SWQ_RS07945 and unknown gene and SWQ_RS07945 and SWQ_RS12085

111. Mannose-6-phosphate transport via phosphate antiport (MAN6Pt6_2)
   D-Mannose 6-phosphate [extracellular space] + 2 phosphate [cytosol] -> D-Mannose 6-phosphate [cytosol] + 2 phosphate [extracellular space]
   Genes: SWQ_RS07845

112. mannose transport via ABC transporter (MANabc)
   ATP [cytosol] + H2O [cytosol] + D-Mannose [extracellular space] -> ADP [cytosol] + H+ [cytosol] + D-Mannose [cytosol] + phosphate [cytosol]

113. D-mannose transport via PEP:Pyr PTS (MANpts)
   D-Mannose [extracellular space] + Phosphoenolpyruvate [cytosol] -> D-Mannose 6-phosphate [cytosol] + Pyruvate [cytosol]
   Genes: SWQ_RS06480 and unknown gene and SWQ_RS06480 and SWQ_RS06480 and SWQ_RS12085

114. L-methionyl-L-alanine transport via ABC system (METALAabc)
   ATP [cytosol] + H2O [cytosol] + L-methionyl-L-alanine [extracellular space] -> ADP [cytosol] + H+ [cytosol] + L-methionyl-L-alanine [cytosol] + phosphate [cytosol]
   Genes: (SWQ_RS11645 or SWQ_RS11630) or (SWQ_RS11620 or SWQ_RS11655) or (SWQ_RS11625 or SWQ_RS11640) or SWQ_RS05625 or (SWQ_RS11635 or SWQ_RS07920)

115. D-methionine transport via ABC system (METDabc)
   ATP [cytosol] + H2O [cytosol] + D-Methionine [extracellular space] -> ADP [cytosol] + H+ [cytosol] + D-Methionine [cytosol] + phosphate [cytosol]
   Genes: (SWQ_RS10865 or SWQ_RS08885) and unknown gene and (SWQ_RS10870 or SWQ_RS08890)

116. L-methionine S-oxide transport via ABC system (METSOX1abc)
   ATP [cytosol] + H2O [cytosol] + L-Methionine Sulfoxide [extracellular space] -> ADP [cytosol] + H+ [cytosol] + L-Methionine Sulfoxide [cytosol] + phosphate [cytosol]
   Genes: (SWQ_RS08885 or SWQ_RS10865) and (SWQ_RS08890 or SWQ_RS10870) and unknown gene

117. L-methionine R-oxide transport via ABC system (METSOX2abc)
   ATP [cytosol] + H2O [cytosol] + L-methionine-R-sulfoxide [extracellular space] -> ADP [cytosol] + H+ [cytosol] + L-methionine-R-sulfoxide [cytosol] + phosphate [cytosol]
   Genes: unknown gene and (SWQ_RS10870 or SWQ_RS08890) and (SWQ_RS10865 or SWQ_RS08885)

118. L-methionine transport via ABC system (METabc)
   ATP [cytosol] + H2O [cytosol] + L-methionine [extracellular space] -> ADP [cytosol] + H+ [cytosol] + L-methionine [cytosol] + phosphate [cytosol]
   Genes: 1157011.3.1336_23.peg or 1157011.3.514_28.peg or 1157011.3.516_26.peg or 1157011.3.966_23.peg

119. L-methionine reversible transport via proton symport (METt2r)
   H+ [extracellular space] + L-methionine [extracellular space] <-> H+ [cytosol] + L-methionine [cytosol]
   Genes: 1157011.3.162.peg

120. Menaquinone Secretion/ Uptake (Menaquinone 8) (MK8t)
   Menaquinone 8 [cytosol] <-> Menaquinone 8 [extracellular space]

121. mannitol transport via PEP:Pyr PTS (MNLpts)
   D-Mannitol [extracellular space] + Phosphoenolpyruvate [cytosol] -> D-Mannitol 1-phosphate [cytosol] + Pyruvate [cytosol]
   Genes: SWQ_RS17795 and SWQ_RS17810 and SWQ_RS12085 and unknown gene and SWQ_RS17795

122. manganese transport via ABC system (MNabc), EC 3.6.3.35
   ATP [cytosol] + H2O [cytosol] + Mn2+ [extracellular space] -> ADP [cytosol] + H+ [cytosol] + Mn2+ [cytosol] + phosphate [cytosol]
   Genes: SWQ_RS09965 and unknown gene and SWQ_RS09960 and SWQ_RS09970

123. manganese transport in via proton symport (MNt2)
   H+ [extracellular space] + Mn2+ [extracellular space] -> H+ [cytosol] + Mn2+ [cytosol]
   Genes: SWQ_RS12190

124. Menaquinone 7 secretion (MQN7te)
   Menaquinone 7 [cytosol] -> Menaquinone 7 [extracellular space]

125. Nicotinic acid transport by proton symport reversible (NACt2r)
   H+ [cytosol] + Nicotinate [cytosol] <-> H+ [extracellular space] + Nicotinate [extracellular space]

126. sodium transport out via proton antiport (NAt3)
   H+ [extracellular space] + Sodium [cytosol] -> H+ [cytosol] + Sodium [extracellular space]
   Genes: (SWQ_RS11725 or SWQ_RS05490 or SWQ_RS09950) or (SWQ_RS04805 and (SWQ_RS09950 or SWQ_RS05490 or SWQ_RS11725))

127. Nicotinamide transport by proton symport reversible (NCAMt2r)
   H+ [cytosol] + Nicotinamide [cytosol] <-> H+ [extracellular space] + Nicotinamide [extracellular space]

128. Transport of Ammonium ion (NH4tb), EC 3.2.1.18
   Ammonium [extracellular space] <-> Ammonium [cytosol]

129. nickel transport via ABC system (NIabc), EC 3.6.3.24
   ATP [cytosol] + H2O [cytosol] + nickel [extracellular space] -> ADP [cytosol] + H+ [cytosol] + nickel [cytosol] + phosphate [cytosol]
   Genes: SWQ_RS06755

130. nitrate transport in via proton symport (NO3t2)
   H+ [extracellular space] + Nitrate [extracellular space] -> H+ [cytosol] + Nitrate [cytosol]
   Genes: SWQ_RS05235

131. nitrate transport in via nitrite antiport (NO3t7)
   Nitrite [cytosol] + Nitrate [extracellular space] -> Nitrite [extracellular space] + Nitrate [cytosol]
   Genes: 1157011.3.224_15.peg

132. O2 transport in via diffusion (O2t5i)
   O2 [extracellular space] -> O2 [cytosol]

133. Lead (Pb+2) ABC transporter (PBt)
   ATP [cytosol] + H2O [cytosol] + Lead [cytosol] -> ADP [cytosol] + H+ [cytosol] + Lead [extracellular space] + phosphate [cytosol]
   Genes: SWQ_RS06065

134. pimelate transport via diffusion, reversible (PIMEtr)
   Pimelate [extracellular space] <-> Pimelate [cytosol]

135. phosphate transport via ABC system (PIabc), EC 3.6.3.27
   ATP [cytosol] + H2O [cytosol] + phosphate [extracellular space] -> ADP [cytosol] + H+ [cytosol] + 2 phosphate [cytosol]
   Genes: SWQ_RS13595 and SWQ_RS13590 and SWQ_RS13605 and SWQ_RS13600

136. PIt6b irreversible (PIt6bi)
   H+ [extracellular space] + phosphate [extracellular space] -> H+ [cytosol] + phosphate [cytosol]
   Genes: SWQ_RS10125

137. PIt7ir
   3 Sodium [extracellular space] + phosphate [extracellular space] -> 3 Sodium [cytosol] + phosphate [cytosol]
   Genes: SWQ_RS07270

138. Pantothenate sodium symporter (PNTOt4)
   Sodium [extracellular space] + (R)-Pantothenate [extracellular space] -> Sodium [cytosol] + (R)-Pantothenate [cytosol]
   Genes: 1157011.3.2459_1.peg

139. Diphosphate export via proton symport (PPIt2e)
   H+ [cytosol] + Diphosphate [cytosol] -> H+ [extracellular space] + Diphosphate [extracellular space]
   Genes: SWQ_RS10125

140. Transport of Proline via Pat4 (PROPAT4te)
   L-proline [extracellular space] <-> L-proline [cytosol]
   Genes: SWQ_RS09680

141. L proline transport in via proton symport (PROt2)
   H+ [extracellular space] + L-proline [extracellular space] -> H+ [cytosol] + L-proline [cytosol]
   Genes: SWQ_RS09680

142. Na+/Proline-L Symporter (PROt4)
   Sodium [extracellular space] + L-proline [extracellular space] -> Sodium [cytosol] + L-proline [cytosol]
   Genes: SWQ_RS16550

143. Putrescine-ABC transport (PTRCabc), EC 3.6.3.31
   ATP [cytosol] + H2O [cytosol] + Putrescine [extracellular space] -> ADP [cytosol] + H+ [cytosol] + phosphate [cytosol] + Putrescine [cytosol]
   Genes: SWQ_RS12160 and SWQ_RS12165 and unknown gene and SWQ_RS12170 and SWQ_RS12175 and unknown genes

144. riboflavin transport in via proton symport reversible (RIBFLVt2r)
   H+ [extracellular space] + Riboflavin [extracellular space] <-> H+ [cytosol] + Riboflavin [cytosol]
   Genes: SWQ_RS14060

145. salicin transport via PEP:Pyr PTS (SALCpts)
   Phosphoenolpyruvate [cytosol] + Salicin [extracellular space] -> Pyruvate [cytosol] + Salicin 6-phosphate [cytosol]
   Genes: unknown genes and SWQ_RS12085 and unknown genes

146. D sorbitol transport via PEPPyr PTS (SBTpts)
   Phosphoenolpyruvate [cytosol] + D-glucitol [extracellular space] -> Pyruvate [cytosol] + D-Sorbitol 6-phosphate [cytosol]
   Genes: unknown gene and SWQ_RS12085 and unknown genes

147. L-serine reversible transport via proton symport (SERt2r)
   H+ [extracellular space] + L-serine [extracellular space] <-> H+ [cytosol] + L-serine [cytosol]
   Genes: SWQ_RS05485 or SWQ_RS15360

148. Siroheme transport via ABC system (SHEMEabc)
   ATP [cytosol] + H2O [cytosol] + Siroheme [extracellular space] -> ADP [cytosol] + H+ [cytosol] + phosphate [cytosol] + Siroheme [cytosol]

149. sulfate transport in via proton symport (SO4t2)
   H+ [extracellular space] + sulfate [extracellular space] <-> H+ [cytosol] + sulfate [cytosol]

150. spermidine transport via ABC system (SPMDabc), EC 3.6.3.31
   ATP [cytosol] + H2O [cytosol] + Spermidine [extracellular space] -> ADP [cytosol] + H+ [cytosol] + phosphate [cytosol] + Spermidine [cytosol]
   Genes: SWQ_RS12165 and SWQ_RS12160 and SWQ_RS12170 and unknown gene and SWQ_RS12175 and unknown genes

151. succinate transport via proton symport (SUCCt2r)
   H+ [extracellular space] + Succinate [extracellular space] <-> H+ [cytosol] + Succinate [cytosol]

152. sucrose transport via PEP:Pyr PTS (SUCpts), EC 2.7.1.69
   Phosphoenolpyruvate [cytosol] + Sucrose [extracellular space] -> Pyruvate [cytosol] + Sucrose 6-phosphate [cytosol]
   Genes: SWQ_RS12085 and SWQ_RS05190 and SWQ_RS05190 and unknown gene

153. Thymidine Transport in via Proton Symport Reversible (THMDt2r)
   H+ [extracellular space] + Thymidine [extracellular space] <-> H+ [cytosol] + Thymidine [cytosol]
   Genes: SWQ_RS09410

154. Thymidine Transport in via Sodium Symport (THMDt4)
   Sodium [extracellular space] + Thymidine [extracellular space] -> Sodium [cytosol] + Thymidine [cytosol]
   Genes: SWQ_RS08285

155. thiamine transport via ABC system (THMabc)
   ATP [cytosol] + H2O [cytosol] + Thiamin [extracellular space] -> ADP [cytosol] + H+ [cytosol] + phosphate [cytosol] + Thiamin [cytosol]

156. Thiamine Transprot (Passive - Red Blood Cell) (THMtrbc)
   Thiamin [extracellular space] <-> Thiamin [cytosol]

157. Trimethylamine N-oxide transport via proton symport, reversible (TMAOt2r)
   H+ [extracellular space] + Trimethylamine N-oxide [extracellular space] <-> H+ [cytosol] + Trimethylamine N-oxide [cytosol]

158. Trimethylamine transport via proton symport, reversible (TMAt2r)
   H+ [extracellular space] + trimethylamine [extracellular space] <-> H+ [cytosol] + trimethylamine [cytosol]

159. trehalose transport via PEP:Pyr PTS (TREpts), EC 2.7.1.69
   Phosphoenolpyruvate [cytosol] + Trehalose [extracellular space] -> Pyruvate [cytosol] + alpha,alpha-Trehalose 6-phosphate [cytosol]
   Genes: SWQ_RS08945 and SWQ_RS12085 and unknown gene and SWQ_RS08945

160. uracil transport in via proton symport (URAt2)
   H+ [extracellular space] + uracil [extracellular space] -> H+ [cytosol] + uracil [cytosol]
   Genes: SWQ_RS12660

161. Urea Transport via Facilitate Diffusion (UREAt)
   Urea [extracellular space] <-> Urea [cytosol]
   Genes: SWQ_RS04740

162. Uridine Transport in via Proton Symport Reversible (URIt2r)
   H+ [extracellular space] + Uridine [extracellular space] <-> H+ [cytosol] + Uridine [cytosol]
   Genes: SWQ_RS09410

163. Uridine Transport in via Sodium Symport (URIt4)
   Sodium [extracellular space] + Uridine [extracellular space] -> Sodium [cytosol] + Uridine [cytosol]
   Genes: SWQ_RS08285

164. L-valine reversible transport via proton symport (VALt2r)
   H+ [extracellular space] + L-valine [extracellular space] <-> H+ [cytosol] + L-valine [cytosol]
   Genes: SWQ_RS13695 or SWQ_RS08255 or SWQ_RS07670

165. L-Valine Transport in via Sodium Symport (VALt4)
   Sodium [extracellular space] + L-valine [extracellular space] -> Sodium [cytosol] + L-valine [cytosol]
   Genes: 1157011.3.1914_27.peg

166. xanthine transport in via proton symport (XANt2)
   H+ [extracellular space] + Xanthine [extracellular space] -> H+ [cytosol] + Xanthine [cytosol]
   Genes: 1157011.3.919.peg

167. zinc transport via ABC system (ZNabc), EC 3.6.3.5
   ATP [cytosol] + H2O [cytosol] + Zinc [extracellular space] -> ADP [cytosol] + H+ [cytosol] + phosphate [cytosol] + Zinc [cytosol]
   Genes: SWQ_RS14715 and unknown gene and SWQ_RS14710

168. Major Facilitator (Mfs) Tcdb:2.A.18.6.3 (r1144)
   L-glutamate [extracellular space] + Sodium [extracellular space] -> L-glutamate [cytosol] + Sodium [cytosol]
   Genes: SWQ_RS05025

169. Free Diffusion (r1421)
   formaldehyde [extracellular space] <-> formaldehyde [cytosol]

170. Major Facilitator(MFS) TCDB:2.A.1.14.6 (r2137)
   Chloride [extracellular space] <-> Chloride [cytosol]

171. 7-Aminoclonazepam transport, reversible, hypothetical reaction (t7ACZP)
   7-Aminoclonazepam [extracellular space] <-> 7-Aminoclonazepam [cytosol]

172. 7-Amino Nitrozepam transport, reversible, hypothetical reaction (tANZP)
   7-Amino Nitrozepam [extracellular space] <-> 7-Amino Nitrozepam [cytosol]

173. Chloramphenicol transport, reversible, hypothetical reaction (tCAP)
   Chloramphenicol [extracellular space] <-> Chloramphenicol [cytosol]

174. Clonazepam transport, reversible, hypothetical reaction (tCZP)
   Clonazepam [extracellular space] <-> Clonazepam [cytosol]

175. Nitrosochloramphenicol transport, reversible, hypothetical reaction (tNCAP)
   Nitrosochloramphenicol [extracellular space] <-> Nitrosochloramphenicol [cytosol]

176. Nitrazepam transport, reversible, hypothetical reaction (tNZP)
   Nitrazepam, Benzalin, Neozepam [extracellular space] <-> Nitrazepam, Benzalin, Neozepam [cytosol]

177. Adenosylcobalamin transport via ABC system (ADOCBLabc)
   Adenosylcobalamin [extracellular space] + ATP [cytosol] + H2O [cytosol] -> Adenosylcobalamin [cytosol] + ADP [cytosol] + H+ [cytosol] + phosphate [cytosol]
   Genes: 1157011.3.1131_55.peg or 1157011.3.13_55.peg

178. Release of B12 by SIMPle Diffusion (CBLTDe)
   Adenosylcobalamin [cytosol] -> Adenosylcobalamin [extracellular space]

179. Cob(1)alamin transport via ABC system (CBL1abc), EC 3.6.3.33
   ATP [cytosol] + Cob(I)alamin [extracellular space] + H2O [cytosol] -> ADP [cytosol] + Cob(I)alamin [cytosol] + H+ [cytosol] + phosphate [cytosol]

180. Cobalamin secretion (CBl1te)
   Cob(I)alamin [cytosol] -> Cob(I)alamin [extracellular space]

181. Copper transport via ABC system (Cuabc), EC 3.6.3.4
   ATP [cytosol] + Cu2+ [extracellular space] + H2O [cytosol] -> ADP [cytosol] + Cu2+ [cytosol] + H+ [cytosol] + phosphate [cytosol]
   Genes: SWQ_RS06065

182. Copper export via ATPase (Cut1), EC 3.6.3, 3.6.3.4
   ATP [cytosol] + Cu2+ [cytosol] + H2O [cytosol] -> ADP [cytosol] + Cu2+ [extracellular space] + H+ [cytosol] + phosphate [cytosol]
   Genes: SWQ_RS06065

183. H+/K+ Gastric/Non-Gastric P-ATPase And ABC ATPase (HKt), EC 3.6.3.10, 3.6.3.12
   ATP [cytosol] + H2O [cytosol] + potassium [extracellular space] -> ADP [cytosol] + H+ [extracellular space] + potassium [cytosol] + phosphate [cytosol]
   Genes: (SWQ_RS07140 or SWQ_RS17420) or (SWQ_RS17425 or SWQ_RS07135) or (SWQ_RS17415 or SWQ_RS07145)

184. potassium transport via uniport reversible (facilitated diffusion) (Kt1r)
   potassium [extracellular space] <-> potassium [cytosol]

185. potassium proton antiporter irreversible (Kt3)
   H+ [extracellular space] + potassium [cytosol] -> H+ [cytosol] + potassium [extracellular space]
   Genes: SWQ_RS12105

186. ammonium transport out via K+ antiport (NH4t4)
   potassium [cytosol] + Ammonium [extracellular space] -> potassium [extracellular space] + Ammonium [cytosol]
   Genes: SWQ_RS17230

187. magnesium transport via ABC system (MG2abc), EC 3.6.3.2
   ATP [cytosol] + H2O [cytosol] + magnesium [extracellular space] -> ADP [cytosol] + H+ [cytosol] + magnesium [cytosol] + phosphate [cytosol]

188. magnesium transport in/out via permease (no H+) (MGt5)
   magnesium [cytosol] <-> magnesium [extracellular space]
   Genes: SWQ_RS05035 or SWQ_RS05185

189. D-ribose transport out via ABC system (RIBABCte)
   ATP [cytosol] + H2O [cytosol] + D-ribose [cytosol] -> ADP [cytosol] + H+ [cytosol] + phosphate [cytosol] + D-ribose [extracellular space]
   Genes: unknown gene and SWQ_RS08080 and unknown genes

190. D-ribose transport via ABC system (RIBabc), EC 3.6.3.17
   ATP [cytosol] + H2O [cytosol] + D-ribose [extracellular space] -> ADP [cytosol] + H+ [cytosol] + phosphate [cytosol] + D-ribose [cytosol]
   Genes: (unknown gene and SWQ_RS08080 and unknown genes or SWQ_RS08085